One subsystem of Lactobacillus rhamnosus strain Lrh30 (Tjmoutinho/Lactobacillus), a genome-scale metabolic model of Lacticaseibacillus rhamnosus: 17 reactions and 17 genes.
The model file names no subsystems; reactions are grouped by the subsystem or pathway that their identifiers have in BiGG, VMH, KEGG or MetaCyc, so a group may be only a fragment of its pathway.

1. L-ribulose-5-phosphate 4-epimerase, EC 5.1.3.4
   L-ribulose-5-phosphate <-> D-Xylulose5-phosphate  (cytosol)
   Genes: 47715_._156_._peg_._326

2. ATP:D-xylulose 5-phosphotransferase, EC 2.7.1.17
   ATP + D-Lyxulose <-> ADP + H+ + D-Xylulose5-phosphate  (cytosol)
   Genes: 47715_._156_._peg_._1382

3. ATP:D-ribulose 5-phosphotransferase, EC 2.7.1.16, 2.7.1.47
   ATP + D-Ribulose <-> ADP + H+ + D-Ribulose5-phosphate  (cytosol)
   Genes: 47715_._156_._peg_._549 or 47715_._156_._peg_._550

4. D-xylose aldose-ketose-isomerase, EC 5.3.1.5
   Xylose <-> D-Lyxulose  (cytosol)
   Genes: 47715_._156_._peg_._208

5. UTP:alpha-D-glucose-1-phosphate uridylyltransferase, EC 2.7.7.9
   UTP + Glucose-1-phosphate <-> PPi + UDP-glucose  (cytosol)
   Genes: 47715_._156_._peg_._176

6. ATP:3-dehydro-L-gulonate 6-phosphotransferase, EC 2.7.1.53
   ATP + 3-Dehydro-L-gulonate <-> ADP + H+ + 3-keto-L-gulonate-6-phosphate  (cytosol)
   Genes: 47715_._156_._peg_._595

7. D-Galacturonate aldose-ketose-isomerase, EC 5.3.1.12
   D-Galacturonate <-> D-Tagaturonate  (cytosol)
   Genes: 47715_._156_._peg_._2502

8. ATP:L-xylulose 1-phosphotransferase, EC 2.7.1.5
   ATP + L-Lyxulose <-> ADP + H+ + L-Xylulose 1-phosphate  (cytosol)
   Genes: 47715_._156_._peg_._2714 or 47715_._156_._peg_._595

9. L-xylulose 1-phosphate glycolaldehyde-lyase (glycerone-phosphate-forming), EC 4.1.2.19
   L-Xylulose 1-phosphate <-> Glycerone-phosphate + Glycolaldehyde  (cytosol)
   Genes: 47715_._156_._peg_._1237

10. L-ribulose-5-phosphate 3-epimerase, EC 5.-.-.-, 5.1.3.1, 5.1.3.22
   L-ribulose-5-phosphate <-> L-Xylulose 5-phosphate  (cytosol)
   Genes: 47715_._156_._peg_._2482 or 47715_._156_._peg_._891

11. ATP:L-xylulose 5-phosphotransferase, EC 2.7.1.53
   ATP + L-Lyxulose <-> ADP + H+ + L-Xylulose 5-phosphate  (cytosol)
   Genes: 47715_._156_._peg_._595

12. D-Mannonate:NAD+ 5-oxidoreductase, EC 1.1.1.57
   NAD + D-Mannonate <-> NADH + H+ + D-Fructuronate  (cytosol)
   Genes: 47715_._156_._peg_._2500

13. D-glucuronate aldose-ketose-isomerase, EC 5.3.1.12
   Glucuronate <-> D-Fructuronate  (cytosol)
   Genes: 47715_._156_._peg_._2502

14. L-Arabitol:NADP+ 1-oxidoreductase, EC 1.1.1.21
   NADP + L-Lyxitol <-> NADPH + H+ + L-Arabinose  (cytosol)
   Genes: 47715_._156_._peg_._1550

15. L-Arabinose aldose-ketose-isomerase, EC 5.3.1.4
   L-Arabinose <-> L-Ribulose  (cytosol)
   Genes: 47715_._156_._peg_._514

16. D-mannonate hydro-lyase, EC 4.2.1.8
   D-Mannonate -> H2O + 2-keto-3-deoxygluconate  (cytosol)
   Genes: 47715_._156_._peg_._2501

17. 2-Dehydro-3-deoxy-D-gluconate:NAD+ 5-oxidoreductase, EC 1.1.1.125, 1.1.1.127
   NAD + 2-keto-3-deoxygluconate <-> NADH + H+ + 2,5-Diketo-3-deoxy-D-gluconate  (cytosol)
   Genes: 47715_._156_._peg_._364 or 47715_._156_._peg_._364

Genes: 47715_._156_._peg_._1382, 47715_._156_._peg_._326, 47715_._156_._peg_._549, 47715_._156_._peg_._550, 47715_._156_._peg_._514, 47715_._156_._peg_._208, 47715_._156_._peg_._176, 47715_._156_._peg_._364, 47715_._156_._peg_._595, 47715_._156_._peg_._2502, 47715_._156_._peg_._2714, 47715_._156_._peg_._2482, 47715_._156_._peg_._891, 47715_._156_._peg_._2500, 47715_._156_._peg_._1550, 47715_._156_._peg_._2501, 47715_._156_._peg_._1237

Subsystem: Pentose and glucuronate interconversions